Pathway: Metabolic pathways - Escherichia coli O78:H11:K80 H10407 (ETEC) (part 2 of 10)
KEGG pathway elh01100
Organism: Escherichia coli O78:H11:K80 H10407 (ETEC) (Prokaryotes > Bacteria > Enterobacteria > Escherichia)
Derived from the reference map by orthology, which does not show that the pathway is active here.

## De novo purine biosynthesis, PRPP + glutamine => IMP (module M00048, complete in this genome)
8) 1-(5-Phospho-D-ribosyl)-5-amino-4-imidazolecarboxylate <=> 1-(5'-Phosphoribosyl)-5-amino-4-(N-succinocarboxamide)-imidazole. ATP + 1-(5-Phospho-D-ribosyl)-5-amino-4-imidazolecarboxylate + L-Aspartate <=> ADP + Orthophosphate + 1-(5'-Phosphoribosyl)-5-amino-4-(N-succinocarboxamide)-imidazole (R04591, EC 6.3.2.6). Catalysed by phosphoribosylaminoimidazole-succinocarboxamide synthase: ETEC_2581.
9) 1-(5'-Phosphoribosyl)-5-amino-4-(N-succinocarboxamide)-imidazole <=> 1-(5'-Phosphoribosyl)-5-amino-4-imidazolecarboxamide. 1-(5'-Phosphoribosyl)-5-amino-4-(N-succinocarboxamide)-imidazole <=> Fumarate + 1-(5'-Phosphoribosyl)-5-amino-4-imidazolecarboxamide (R04559, EC 4.3.2.2). Catalysed by adenylosuccinate lyase: ETEC_1255.
10) 1-(5'-Phosphoribosyl)-5-amino-4-imidazolecarboxamide <=> 1-(5'-Phosphoribosyl)-5-formamido-4-imidazolecarboxamide. 10-Formyltetrahydrofolate + 1-(5'-Phosphoribosyl)-5-amino-4-imidazolecarboxamide <=> Tetrahydrofolate + 1-(5'-Phosphoribosyl)-5-formamido-4-imidazolecarboxamide (R04560, EC 2.1.2.3). Catalysed by phosphoribosylaminoimidazolecarboxamide formyltransferase / IMP cyclohydrolase: ETEC_4265.
11) 1-(5'-Phosphoribosyl)-5-formamido-4-imidazolecarboxamide <=> IMP. IMP + H2O <=> 1-(5'-Phosphoribosyl)-5-formamido-4-imidazolecarboxamide (R01127, EC 3.5.4.10). Catalysed by phosphoribosylaminoimidazolecarboxamide formyltransferase / IMP cyclohydrolase: ETEC_4265.

## Pentose phosphate pathway (Pentose phosphate cycle) (module M00004, complete in this genome)
1) beta-D-Glucose 6-phosphate <=> D-Glucono-1,5-lactone 6-phosphate. beta-D-Glucose 6-phosphate + NADP+ <=> D-Glucono-1,5-lactone 6-phosphate + NADPH + H+ (R02736, EC 1.1.1.363, 1.1.1.49). Catalysed by glucose-6-phosphate 1-dehydrogenase: ETEC_1885. Alternatively: beta-D-Glucose 6-phosphate + NAD+ <=> D-Glucono-1,5-lactone 6-phosphate + NADH + H+ (R10907, EC 1.1.1.363). Catalysed by glucose-6-phosphate 1-dehydrogenase: ETEC_1885.
2) D-Glucono-1,5-lactone 6-phosphate <=> 6-Phospho-D-gluconate. D-Glucono-1,5-lactone 6-phosphate + H2O <=> 6-Phospho-D-gluconate (R02035, EC 3.1.1.31). Catalysed by 6-phosphogluconolactonase: ETEC_0771.
3) 6-Phospho-D-gluconate <=> D-Ribulose 5-phosphate. 6-Phospho-D-gluconate + NADP+ <=> D-Ribulose 5-phosphate + CO2 + NADPH + H+ (R01528, EC 1.1.1.44). Catalysed by 6-phosphogluconate dehydrogenase: ETEC_2173. Alternatively: 6-Phospho-D-gluconate + NAD+ <=> D-Ribulose 5-phosphate + CO2 + NADH + H+ (R10221, EC 1.1.1.343). Catalysed by 6-phosphogluconate dehydrogenase: ETEC_2173.
4) D-Ribulose 5-phosphate <=> D-Xylulose 5-phosphate (R01529, EC 5.1.3.1). Catalysed by ribulose-phosphate 3-epimerase: ETEC_3636.
5) From the product of step 3: D-Ribulose 5-phosphate <=> D-Ribose 5-phosphate. D-Ribose 5-phosphate <=> D-Ribulose 5-phosphate (R01056, EC 5.3.1.6). Catalysed by ribose 5-phosphate isomerase A: ETEC_3106; ribose 5-phosphate isomerase B: ETEC_4400.
6) D-Ribose 5-phosphate + D-Xylulose 5-phosphate <=> Sedoheptulose 7-phosphate + D-Glyceraldehyde 3-phosphate. Sedoheptulose 7-phosphate + D-Glyceraldehyde 3-phosphate <=> D-Ribose 5-phosphate + D-Xylulose 5-phosphate (R01641, EC 2.2.1.1). Catalysed by transketolase: ETEC_2569, ETEC_3127.
7) Sedoheptulose 7-phosphate + D-Glyceraldehyde 3-phosphate <=> D-Erythrose 4-phosphate + D-Fructose 6-phosphate (R08575, EC 2.2.1.2). Catalysed by transaldolase: ETEC_0008, ETEC_2568.
8) D-Erythrose 4-phosphate + D-Xylulose 5-phosphate <=> D-Fructose 6-phosphate + D-Glyceraldehyde 3-phosphate. D-Fructose 6-phosphate + D-Glyceraldehyde 3-phosphate <=> D-Erythrose 4-phosphate + D-Xylulose 5-phosphate (R01067, EC 2.2.1.1). Catalysed by transketolase: ETEC_2569, ETEC_3127.
9) D-Fructose 6-phosphate <=> alpha-D-Glucose 6-phosphate. alpha-D-Glucose 6-phosphate <=> D-Fructose 6-phosphate (R13199, EC 5.3.1.9). Catalysed by glucose-6-phosphate isomerase: ETEC_4280.
10) alpha-D-Glucose 6-phosphate <=> beta-D-Glucose 6-phosphate (R02739, EC 5.1.3.15, 5.3.1.9). Catalysed by glucose-6-phosphate 1-epimerase: ETEC_1812; glucose-6-phosphate isomerase: ETEC_4280.

## Valine/isoleucine biosynthesis, pyruvate => valine / 2-oxobutanoate => isoleucine (module M00019, complete in this genome)
1) Pyruvate <=> (S)-2-Acetolactate. (S)-2-Acetolactate + CO2 <=> 2 Pyruvate (R00226, EC 2.2.1.6). Catalysed by acetolactate synthase I/II/III large subunit: ETEC_0076, ETEC_3965, ETEC_4051; acetolactate synthase I/III small subunit: ETEC_0077, ETEC_3964; acetolactate synthase II small subunit: ETEC_4052.
2) (S)-2-Acetolactate <=> 3-Hydroxy-3-methyl-2-oxobutanoic acid (R05071, EC 1.1.1.86). Catalysed by ketol-acid reductoisomerase: ETEC_4057.
3) 3-Hydroxy-3-methyl-2-oxobutanoic acid => (R)-2,3-Dihydroxy-3-methylbutanoate. (R)-2,3-Dihydroxy-3-methylbutanoate + NADP+ <=> 3-Hydroxy-3-methyl-2-oxobutanoic acid + NADPH + H+ (R04440, EC 1.1.1.86). Catalysed by ketol-acid reductoisomerase: ETEC_4057.
Alternative to steps 2-3: (S)-2-Acetolactate => (R)-2,3-Dihydroxy-3-methylbutanoate. (R)-2,3-Dihydroxy-3-methylbutanoate + NADP+ <=> (S)-2-Acetolactate + NADPH + H+ (R04439, EC 1.1.1.86). Catalysed by ketol-acid reductoisomerase: ETEC_4057.
4) (R)-2,3-Dihydroxy-3-methylbutanoate <=> 3-Methyl-2-oxobutanoic acid. (R)-2,3-Dihydroxy-3-methylbutanoate <=> 3-Methyl-2-oxobutanoic acid + H2O (R04441, EC 4.2.1.9). Catalysed by dihydroxy-acid dehydratase: ETEC_4054.
5) 3-Methyl-2-oxobutanoic acid <=> L-Valine. L-Valine + 2-Oxoglutarate <=> 3-Methyl-2-oxobutanoic acid + L-Glutamate (R01214, EC 2.6.1.42). Catalysed by branched-chain amino acid aminotransferase: ETEC_4053.
6) New starting compound: 2-Oxobutanoate <=> (S)-2-Aceto-2-hydroxybutanoate. Pyruvate + 2-Oxobutanoate <=> (S)-2-Aceto-2-hydroxybutanoate + CO2 (R08648, EC 2.2.1.6). Catalysed by acetolactate synthase I/II/III large subunit: ETEC_0076, ETEC_3965, ETEC_4051; acetolactate synthase I/III small subunit: ETEC_0077, ETEC_3964; acetolactate synthase II small subunit: ETEC_4052.
7) (S)-2-Aceto-2-hydroxybutanoate <=> (R)-3-Hydroxy-3-methyl-2-oxopentanoate (R05069, EC 1.1.1.86). Catalysed by ketol-acid reductoisomerase: ETEC_4057.
8) (R)-3-Hydroxy-3-methyl-2-oxopentanoate => (R)-2,3-Dihydroxy-3-methylpentanoate. (R)-2,3-Dihydroxy-3-methylpentanoate + NADP+ <=> (R)-3-Hydroxy-3-methyl-2-oxopentanoate + NADPH + H+ (R05068, EC 1.1.1.86). Catalysed by ketol-acid reductoisomerase: ETEC_4057.
9) (R)-2,3-Dihydroxy-3-methylpentanoate <=> (S)-3-Methyl-2-oxopentanoic acid. (R)-2,3-Dihydroxy-3-methylpentanoate <=> (S)-3-Methyl-2-oxopentanoic acid + H2O (R05070, EC 4.2.1.9). Catalysed by dihydroxy-acid dehydratase: ETEC_4054.
10) (S)-3-Methyl-2-oxopentanoic acid <=> L-Isoleucine. L-Isoleucine + 2-Oxoglutarate <=> (S)-3-Methyl-2-oxopentanoic acid + L-Glutamate (R02199, EC 2.6.1.42). Catalysed by branched-chain amino acid aminotransferase: ETEC_4053.

## Heme biosynthesis, plants and bacteria, glutamate => heme (module M00121, complete in this genome)
1) L-Glutamate <=> L-Glutamyl-tRNA(Glu). tRNA(Glu) + L-Glutamate + ATP <=> L-Glutamyl-tRNA(Glu) + Diphosphate + AMP (R05578, EC 6.1.1.17). Catalysed by glutamyl-tRNA synthetase: ETEC_2516.
2) L-Glutamyl-tRNA(Glu) <=> (S)-4-Amino-5-oxopentanoate. L-Glutamyl-tRNA(Glu) + NADPH + H+ <=> (S)-4-Amino-5-oxopentanoate + tRNA(Glu) + NADP+ (R04109, EC 1.2.1.70). Catalysed by glutamyl-tRNA reductase: ETEC_1314.
3) (S)-4-Amino-5-oxopentanoate <=> 5-Aminolevulinate. 5-Aminolevulinate <=> (S)-4-Amino-5-oxopentanoate (R02272, EC 5.4.3.8). Catalysed by glutamate-1-semialdehyde 2,1-aminomutase: ETEC_0150.
4) 5-Aminolevulinate <=> Porphobilinogen. 2 5-Aminolevulinate <=> Porphobilinogen + 2 H2O (R00036, EC 4.2.1.24). Catalysed by porphobilinogen synthase: ETEC_0423.
5) Porphobilinogen <=> Hydroxymethylbilane. 4 Porphobilinogen + H2O <=> Hydroxymethylbilane + 4 Ammonia (R00084, EC 2.5.1.61). Catalysed by hydroxymethylbilane synthase: ETEC_4084.
6) Hydroxymethylbilane <=> Uroporphyrinogen III. Hydroxymethylbilane <=> Uroporphyrinogen III + H2O (R03165, EC 4.2.1.75). Catalysed by uroporphyrinogen-III synthase: ETEC_4083.
7) Uroporphyrinogen III <=> Coproporphyrinogen III. Uroporphyrinogen III <=> Coproporphyrinogen III + 4 CO2 (R03197, EC 4.1.1.37). Catalysed by uroporphyrinogen decarboxylase: ETEC_4257.
8) Coproporphyrinogen III <=> Protoporphyrinogen IX. Coproporphyrinogen III + Oxygen <=> Protoporphyrinogen IX + 2 CO2 + 2 H2O (R03220, EC 1.3.3.3). Catalysed by coproporphyrinogen III oxidase: ETEC_2549. Alternatively: Coproporphyrinogen III + 2 S-Adenosyl-L-methionine <=> Protoporphyrinogen IX + 2 CO2 + 2 L-Methionine + 2 5'-Deoxyadenosine (R06895, EC 1.3.98.3). Catalysed by oxygen-independent coproporphyrinogen III oxidase: ETEC_4136.
9) Protoporphyrinogen IX <=> Protoporphyrin. Protoporphyrinogen IX + 3 Quinone <=> Protoporphyrin + 3 Hydroquinone (R09489, EC 1.3.5.3). Catalysed by menaquinone-dependent protoporphyrinogen oxidase: ETEC_4125.
10) Protoporphyrin <=> Heme. Protoporphyrin + Fe2+ <=> Heme + 2 H+ (R00310, EC 4.98.1.1). Catalysed by protoporphyrin/coproporphyrin ferrochelatase: ETEC_0527.

## Histidine biosynthesis, PRPP => histidine (module M00026, complete in this genome)
1) 5-Phospho-alpha-D-ribose 1-diphosphate <=> 1-(5-Phospho-D-ribosyl)-ATP. 1-(5-Phospho-D-ribosyl)-ATP + Diphosphate <=> ATP + 5-Phospho-alpha-D-ribose 1-diphosphate (R01071, EC 2.4.2.17). Catalysed by ATP phosphoribosyltransferase: ETEC_2163.
2) 1-(5-Phospho-D-ribosyl)-ATP <=> Phosphoribosyl-AMP. 1-(5-Phospho-D-ribosyl)-ATP + H2O <=> Phosphoribosyl-AMP + Diphosphate (R04035, EC 3.6.1.31). Catalysed by phosphoribosyl-AMP cyclohydrolase / phosphoribosyl-ATP pyrophosphohydrolase: ETEC_2170.
3) Phosphoribosyl-AMP <=> 5-(5-Phospho-D-ribosylaminoformimino)-1-(5-phosphoribosyl)-imidazole-4-carboxamide. Phosphoribosyl-AMP + H2O <=> 5-(5-Phospho-D-ribosylaminoformimino)-1-(5-phosphoribosyl)-imidazole-4-carboxamide (R04037, EC 3.5.4.19). Catalysed by phosphoribosyl-AMP cyclohydrolase / phosphoribosyl-ATP pyrophosphohydrolase: ETEC_2170.
4) 5-(5-Phospho-D-ribosylaminoformimino)-1-(5-phosphoribosyl)-imidazole-4-carboxamide <=> N-(5'-Phospho-D-1'-ribulosylformimino)-5-amino-1-(5''-phospho-D-ribosyl)-4-imidazolecarboxamide (R04640, EC 5.3.1.16). Catalysed by phosphoribosylformimino-5-aminoimidazole carboxamide ribotide isomerase: ETEC_2168.
5) N-(5'-Phospho-D-1'-ribulosylformimino)-5-amino-1-(5''-phospho-D-ribosyl)-4-imidazolecarboxamide <=> D-erythro-1-(Imidazol-4-yl)glycerol 3-phosphate. N-(5'-Phospho-D-1'-ribulosylformimino)-5-amino-1-(5''-phospho-D-ribosyl)-4-imidazolecarboxamide + L-Glutamine <=> D-erythro-1-(Imidazol-4-yl)glycerol 3-phosphate + 1-(5'-Phosphoribosyl)-5-amino-4-imidazolecarboxamide + L-Glutamate (R04558, EC 4.3.2.10). Catalysed by imidazole glycerol-phosphate synthase subunit HisF: ETEC_2169; imidazole glycerol-phosphate synthase subunit HisH: ETEC_2167.
6) D-erythro-1-(Imidazol-4-yl)glycerol 3-phosphate <=> 3-(Imidazol-4-yl)-2-oxopropyl phosphate. D-erythro-1-(Imidazol-4-yl)glycerol 3-phosphate <=> 3-(Imidazol-4-yl)-2-oxopropyl phosphate + H2O (R03457, EC 4.2.1.19). Catalysed by imidazoleglycerol-phosphate dehydratase / histidinol-phosphatase: ETEC_2166.
7) 3-(Imidazol-4-yl)-2-oxopropyl phosphate <=> L-Histidinol phosphate. L-Histidinol phosphate + 2-Oxoglutarate <=> 3-(Imidazol-4-yl)-2-oxopropyl phosphate + L-Glutamate (R03243, EC 2.6.1.9). Catalysed by histidinol-phosphate aminotransferase: ETEC_2165.
8) L-Histidinol phosphate <=> L-Histidinol. L-Histidinol phosphate + H2O <=> L-Histidinol + Orthophosphate (R03013, EC 3.1.3.15). Catalysed by imidazoleglycerol-phosphate dehydratase / histidinol-phosphatase: ETEC_2166.
9) L-Histidinol <=> L-Histidinal. L-Histidinol + NAD+ <=> L-Histidinal + NADH + H+ (R03012, EC 1.1.1.23). Catalysed by histidinol dehydrogenase: ETEC_2164.
10) L-Histidinal <=> L-Histidine. L-Histidinal + H2O + NAD+ <=> L-Histidine + NADH + H+ (R01163, EC 1.1.1.23). Catalysed by histidinol dehydrogenase: ETEC_2164.

## KDO2-lipid A biosynthesis, Raetz pathway, LpxL-LpxM type (module M00060, complete in this genome)
1) UDP-N-acetyl-alpha-D-glucosamine <=> UDP-3-O-(3-hydroxytetradecanoyl)-N-acetylglucosamine. (3R)-3-Hydroxytetradecanoyl-[acyl-carrier protein] + UDP-N-acetyl-alpha-D-glucosamine <=> Acyl-carrier protein + UDP-3-O-(3-hydroxytetradecanoyl)-N-acetylglucosamine (R04567, EC 2.3.1.129). Catalysed by UDP-N-acetylglucosamine acyltransferase: ETEC_0176.
2) UDP-3-O-(3-hydroxytetradecanoyl)-N-acetylglucosamine <=> UDP-3-O-(3-hydroxytetradecanoyl)-D-glucosamine. UDP-3-O-(3-hydroxytetradecanoyl)-N-acetylglucosamine + H2O <=> UDP-3-O-(3-hydroxytetradecanoyl)-D-glucosamine + Acetate (R04587, EC 3.5.1.108). Catalysed by UDP-3-O-[3-hydroxymyristoyl] N-acetylglucosamine deacetylase: ETEC_0094.
3) UDP-3-O-(3-hydroxytetradecanoyl)-D-glucosamine <=> UDP-2,3-bis(3-hydroxytetradecanoyl)glucosamine. UDP-3-O-(3-hydroxytetradecanoyl)-D-glucosamine + (3R)-3-Hydroxytetradecanoyl-[acyl-carrier protein] <=> UDP-2,3-bis(3-hydroxytetradecanoyl)glucosamine + Acyl-carrier protein (R04550, EC 2.3.1.191). Catalysed by UDP-3-O-[3-hydroxymyristoyl] glucosamine N-acyltransferase: ETEC_0174.
4) UDP-2,3-bis(3-hydroxytetradecanoyl)glucosamine <=> Lipid X. UDP-2,3-bis(3-hydroxytetradecanoyl)glucosamine + H2O <=> UMP + Lipid X (R04549, EC 3.6.1.54). Catalysed by UDP-2,3-diacylglucosamine hydrolase: ETEC_0576.
5) UDP-2,3-bis(3-hydroxytetradecanoyl)glucosamine + Lipid X <=> Lipid A disaccharide. UDP-2,3-bis(3-hydroxytetradecanoyl)glucosamine + Lipid X <=> UDP + Lipid A disaccharide (R04606, EC 2.4.1.182). Catalysed by lipid-A-disaccharide synthase: ETEC_0177.
6) Lipid A disaccharide <=> 2,3,2'3'-Tetrakis(3-hydroxytetradecanoyl)-D-glucosaminyl-1,6-beta-D-glucosamine 1,4'-bisphosphate. ATP + Lipid A disaccharide <=> ADP + 2,3,2'3'-Tetrakis(3-hydroxytetradecanoyl)-D-glucosaminyl-1,6-beta-D-glucosamine 1,4'-bisphosphate (R04657, EC 2.7.1.130). Catalysed by tetraacyldisaccharide 4'-kinase: ETEC_0983.
7) 2,3,2'3'-Tetrakis(3-hydroxytetradecanoyl)-D-glucosaminyl-1,6-beta-D-glucosamine 1,4'-bisphosphate <=> 3-Deoxy-D-manno-octulosonyl-lipid IV(A). 2,3,2'3'-Tetrakis(3-hydroxytetradecanoyl)-D-glucosaminyl-1,6-beta-D-glucosamine 1,4'-bisphosphate + CMP-3-deoxy-D-manno-octulosonate <=> 3-Deoxy-D-manno-octulosonyl-lipid IV(A) + CMP (R04658, EC 2.4.99.12). Catalysed by 3-deoxy-D-manno-octulosonic-acid transferase: ETEC_3874.
8) 3-Deoxy-D-manno-octulosonyl-lipid IV(A) <=> KDO2-lipid IVA. 3-Deoxy-D-manno-octulosonyl-lipid IV(A) + CMP-3-deoxy-D-manno-octulosonate <=> KDO2-lipid IVA + CMP (R05074, EC 2.4.99.13). Catalysed by 3-deoxy-D-manno-octulosonic-acid transferase: ETEC_3874.
9) KDO2-lipid IVA <=> Lauroyl-KDO2-lipid IV(A). Dodecanoyl-[acyl-carrier protein] + KDO2-lipid IVA <=> Lauroyl-KDO2-lipid IV(A) + Acyl-carrier protein (R05146, EC 2.3.1.241). Catalysed by Kdo2-lipid IVA lauroyltransferase/acyltransferase: ETEC_1118.
10) Lauroyl-KDO2-lipid IV(A) <=> KDO2-lipid A. Tetradecanoyl-[acp] + Lauroyl-KDO2-lipid IV(A) <=> KDO2-lipid A + Acyl-carrier protein (R05075, EC 2.3.1.243). Catalysed by lauroyl-Kdo2-lipid IVA myristoyltransferase: ETEC_1888.

## Glycolysis (Embden-Meyerhof pathway), glucose => pyruvate (module M00001, complete in this genome)
1) alpha-D-Glucose <=> alpha-D-Glucose 6-phosphate. ATP + alpha-D-Glucose <=> ADP + alpha-D-Glucose 6-phosphate (R01786, EC 2.7.1.2). Catalysed by glucokinase: ETEC_2507.
2) alpha-D-Glucose 6-phosphate <=> D-Fructose 6-phosphate. Reaction R13199 (ETEC_4280), as in step 9 of module M00004.
3) D-Fructose 6-phosphate <=> D-Fructose 1,6-bisphosphate. ATP + D-Fructose 6-phosphate <=> ADP + D-Fructose 1,6-bisphosphate (R00756, EC 2.7.1.11). Catalysed by 6-phosphofructokinase 1: ETEC_4185; 6-phosphofructokinase 2: ETEC_1755.
4) D-Fructose 1,6-bisphosphate <=> Glycerone phosphate + D-Glyceraldehyde 3-phosphate (R01068, EC 4.1.2.13). Catalysed by fructose-bisphosphate aldolase, class II: ETEC_3117; fructose-bisphosphate aldolase, class I: ETEC_2236.
5) Glycerone phosphate <=> D-Glyceraldehyde 3-phosphate. D-Glyceraldehyde 3-phosphate <=> Glycerone phosphate (R01015, EC 5.3.1.1). Catalysed by triosephosphate isomerase (TIM): ETEC_4188.
6) D-Glyceraldehyde 3-phosphate <=> 3-Phospho-D-glyceroyl phosphate. D-Glyceraldehyde 3-phosphate + Orthophosphate + NAD+ <=> 3-Phospho-D-glyceroyl phosphate + NADH + H+ (R01061, EC 1.2.1.12). Catalysed by glyceraldehyde 3-phosphate dehydrogenase (phosphorylating): ETEC_1488, ETEC_1811.
7) 3-Phospho-D-glyceroyl phosphate <=> 3-Phospho-D-glycerate. ATP + 3-Phospho-D-glycerate <=> ADP + 3-Phospho-D-glyceroyl phosphate (R01512, EC 2.7.2.3). Catalysed by phosphoglycerate kinase: ETEC_3118.
8) 3-Phospho-D-glycerate <=> 2-Phospho-D-glycerate. 2-Phospho-D-glycerate <=> 3-Phospho-D-glycerate (R01518, EC 5.4.2.11, 5.4.2.12). Catalysed by 2,3-bisphosphoglycerate-dependent phosphoglycerate mutase: ETEC_0759; 2,3-bisphosphoglycerate-independent phosphoglycerate mutase: ETEC_3855; 2,3-bisphosphoglycerate-dependent phosphoglycerate mutase: ETEC_4750.
9) 2-Phospho-D-glycerate <=> Phosphoenolpyruvate. 2-Phospho-D-glycerate <=> Phosphoenolpyruvate + H2O (R00658, EC 4.2.1.11). Catalysed by enolase 1/2/3: ETEC_2971.
10) Phosphoenolpyruvate <=> Pyruvate. ATP + Pyruvate <=> ADP + Phosphoenolpyruvate (R00200, EC 2.7.1.40). Catalysed by pyruvate kinase: ETEC_1709, ETEC_1887.

## Lysine biosynthesis, succinyl-DAP pathway, aspartate => lysine (module M00016, complete in this genome)
1) L-Aspartate <=> 4-Phospho-L-aspartate. ATP + L-Aspartate <=> ADP + 4-Phospho-L-aspartate (R00480, EC 2.7.2.4). Catalysed by aspartate kinase: ETEC_4279; bifunctional aspartokinase / homoserine dehydrogenase 1: ETEC_0002; bifunctional aspartokinase / homoserine dehydrogenase 2: ETEC_4209.
2) 4-Phospho-L-aspartate <=> L-Aspartate 4-semialdehyde. L-Aspartate 4-semialdehyde + Orthophosphate + NADP+ <=> 4-Phospho-L-aspartate + NADPH + H+ (R02291, EC 1.2.1.11). Catalysed by aspartate-semialdehyde dehydrogenase: ETEC_3682.
3) L-Aspartate 4-semialdehyde <=> (2S,4S)-4-Hydroxy-2,3,4,5-tetrahydrodipicolinate. L-Aspartate 4-semialdehyde + Pyruvate <=> (2S,4S)-4-Hydroxy-2,3,4,5-tetrahydrodipicolinate + H2O (R10147, EC 4.3.3.7). Catalysed by 4-hydroxy-tetrahydrodipicolinate synthase: ETEC_2583.
4) (2S,4S)-4-Hydroxy-2,3,4,5-tetrahydrodipicolinate <=> 2,3,4,5-Tetrahydrodipicolinate. 2,3,4,5-Tetrahydrodipicolinate + NAD+ + H2O <=> (2S,4S)-4-Hydroxy-2,3,4,5-tetrahydrodipicolinate + NADH + H+ (R04198, EC 1.17.1.8). Catalysed by 4-hydroxy-tetrahydrodipicolinate reductase: ETEC_0031. Alternatively: 2,3,4,5-Tetrahydrodipicolinate + NADP+ + H2O <=> (2S,4S)-4-Hydroxy-2,3,4,5-tetrahydrodipicolinate + NADPH + H+ (R04199, EC 1.17.1.8). Catalysed by 4-hydroxy-tetrahydrodipicolinate reductase: ETEC_0031.
5) 2,3,4,5-Tetrahydrodipicolinate <=> N-Succinyl-2-L-amino-6-oxoheptanedioate. Succinyl-CoA + 2,3,4,5-Tetrahydrodipicolinate + H2O <=> CoA + N-Succinyl-2-L-amino-6-oxoheptanedioate (R04365, EC 2.3.1.117). Catalysed by 2,3,4,5-tetrahydropyridine-2,6-dicarboxylate N-succinyltransferase: ETEC_0161.
6) N-Succinyl-2-L-amino-6-oxoheptanedioate <=> N-Succinyl-LL-2,6-diaminoheptanedioate. N-Succinyl-LL-2,6-diaminoheptanedioate + 2-Oxoglutarate <=> N-Succinyl-2-L-amino-6-oxoheptanedioate + L-Glutamate (R04475, EC 2.6.1.17). Catalysed by acetylornithine/N-succinyldiaminopimelate aminotransferase: ETEC_3610.
7) N-Succinyl-LL-2,6-diaminoheptanedioate <=> LL-2,6-Diaminoheptanedioate. N-Succinyl-LL-2,6-diaminoheptanedioate + H2O <=> Succinate + LL-2,6-Diaminoheptanedioate (R02734, EC 3.5.1.18). Catalysed by succinyl-diaminopimelate desuccinylase: ETEC_2576.
8) LL-2,6-Diaminoheptanedioate <=> meso-2,6-Diaminoheptanedioate (R02735, EC 5.1.1.7). Catalysed by diaminopimelate epimerase: ETEC_4088.
9) meso-2,6-Diaminoheptanedioate <=> L-Lysine. meso-2,6-Diaminoheptanedioate <=> L-Lysine + CO2 (R00451, EC 4.1.1.20). Catalysed by diaminopimelate decarboxylase: ETEC_3025.

## Methionine biosynthesis, aspartate => homoserine => methionine (module M00017, complete in this genome)
1) L-Aspartate <=> 4-Phospho-L-aspartate. Reaction R00480 (ETEC_4279, ETEC_0002, ETEC_4209), as in step 1 of module M00016.
2) 4-Phospho-L-aspartate <=> L-Aspartate 4-semialdehyde. Reaction R02291 (ETEC_3682), as in step 2 of module M00016.
3) L-Aspartate 4-semialdehyde <=> L-Homoserine. L-Homoserine + NAD+ <=> L-Aspartate 4-semialdehyde + NADH + H+ (R01773, EC 1.1.1.3). Catalysed by bifunctional aspartokinase / homoserine dehydrogenase 1: ETEC_0002; bifunctional aspartokinase / homoserine dehydrogenase 2: ETEC_4209. Alternatively: L-Homoserine + NADP+ <=> L-Aspartate 4-semialdehyde + NADPH + H+ (R01775, EC 1.1.1.3). Catalysed by bifunctional aspartokinase / homoserine dehydrogenase 1: ETEC_0002; bifunctional aspartokinase / homoserine dehydrogenase 2: ETEC_4209.
4) L-Homoserine <=> O-Succinyl-L-homoserine. Succinyl-CoA + L-Homoserine <=> CoA + O-Succinyl-L-homoserine (R01777, EC 2.3.1.46). Catalysed by homoserine O-succinyltransferase/O-acetyltransferase: ETEC_4268.
5) O-Succinyl-L-homoserine <=> L-Cystathionine. O-Succinyl-L-homoserine + L-Cysteine <=> L-Cystathionine + Succinate (R03260, EC 2.5.1.48). Catalysed by cystathionine gamma-synthase: ETEC_4208.
6) From the product of step 3: L-Homoserine <=> O-Phospho-L-homoserine. ATP + L-Homoserine <=> ADP + O-Phospho-L-homoserine (R01771, EC 2.7.1.39). Catalysed by homoserine kinase: ETEC_0003.
7) O-Phospho-L-homoserine <=> L-Cystathionine. Reaction R13363. No gene is listed for this step.
8) L-Cystathionine <=> L-Homocysteine. L-Cystathionine + H2O <=> L-Homocysteine + Ammonia + Pyruvate (R01286, EC 4.4.1.13). Catalysed by cysteine-S-conjugate beta-lyase: ETEC_3280; cysteine-S-conjugate beta-lyase: ETEC_1656.
9) L-Homocysteine <=> L-Methionine. 5-Methyltetrahydrofolate + L-Homocysteine <=> Tetrahydrofolate + L-Methionine (R00946, EC 2.1.1.13). Catalysed by 5-methyltetrahydrofolate--homocysteine methyltransferase: ETEC_4274. Alternatively: 5-Methyltetrahydropteroyltri-L-glutamate + L-Homocysteine <=> Tetrahydropteroyltri-L-glutamate + L-Methionine (R04405, EC 2.1.1.14). Catalysed by 5-methyltetrahydropteroyltriglutamate--homocysteine methyltransferase: ETEC_4106.

## Pimeloyl-ACP biosynthesis, BioC-BioH pathway, malonyl-ACP => pimeloyl-ACP (module M00572, complete in this genome)
1) Malonyl-[acyl-carrier protein] <=> Malonyl-[acp] methyl ester. S-Adenosyl-L-methionine + Malonyl-[acyl-carrier protein] <=> S-Adenosyl-L-homocysteine + Malonyl-[acp] methyl ester (R09543, EC 2.1.1.197). Catalysed by malonyl-CoA O-methyltransferase: ETEC_0842.
2) Malonyl-[acp] methyl ester <=> 3-Ketoglutaryl-[acp] methyl ester. Malonyl-[acp] methyl ester + Malonyl-[acyl-carrier protein] <=> 3-Ketoglutaryl-[acp] methyl ester + CO2 + Acyl-carrier protein (R10115, EC 2.3.1.179, 2.3.1.41). Catalysed by 3-oxoacyl-[acyl-carrier-protein] synthase I: ETEC_2459, ETEC_3182; 3-oxoacyl-[acyl-carrier-protein] synthase II: ETEC_1160, ETEC_3185.
3) 3-Ketoglutaryl-[acp] methyl ester <=> 3-Hydroxyglutaryl-[acp] methyl ester. 3-Ketoglutaryl-[acp] methyl ester + NADPH + H+ <=> 3-Hydroxyglutaryl-[acp] methyl ester + NADP+ (R10116, EC 1.1.1.100). Catalysed by 3-oxoacyl-[acyl-carrier protein] reductase: ETEC_1158, ETEC_3184, ETEC_4557.
4) 3-Hydroxyglutaryl-[acp] methyl ester <=> Enoylglutaryl-[acp] methyl ester. 3-Hydroxyglutaryl-[acp] methyl ester <=> Enoylglutaryl-[acp] methyl ester + H2O (R10117, EC 4.2.1.59). Catalysed by 3-hydroxyacyl-[acyl-carrier-protein] dehydratase: ETEC_0175.
5) Enoylglutaryl-[acp] methyl ester <=> Glutaryl-[acp] methyl ester. Enoylglutaryl-[acp] methyl ester + NADPH + H+ <=> Glutaryl-[acp] methyl ester + NADP+ (R10118, EC 1.3.1.10). Catalysed by enoyl-[acyl-carrier protein] reductase I: ETEC_1392.
6) Glutaryl-[acp] methyl ester <=> 3-Ketopimeloyl-[acp] methyl ester. Glutaryl-[acp] methyl ester + Malonyl-[acyl-carrier protein] <=> 3-Ketopimeloyl-[acp] methyl ester + CO2 + Acyl-carrier protein (R10119, EC 2.3.1.179, 2.3.1.41). Catalysed by 3-oxoacyl-[acyl-carrier-protein] synthase I: ETEC_2459, ETEC_3182; 3-oxoacyl-[acyl-carrier-protein] synthase II: ETEC_1160, ETEC_3185.
7) 3-Ketopimeloyl-[acp] methyl ester <=> 3-Hydroxypimeloyl-[acp] methyl ester. 3-Ketopimeloyl-[acp] methyl ester + NADPH + H+ <=> 3-Hydroxypimeloyl-[acp] methyl ester + NADP+ (R10120, EC 1.1.1.100). Catalysed by 3-oxoacyl-[acyl-carrier protein] reductase: ETEC_1158, ETEC_3184, ETEC_4557.
8) 3-Hydroxypimeloyl-[acp] methyl ester <=> Enoylpimeloyl-[acp] methyl ester. 3-Hydroxypimeloyl-[acp] methyl ester <=> Enoylpimeloyl-[acp] methyl ester + H2O (R10121, EC 4.2.1.59). Catalysed by 3-hydroxyacyl-[acyl-carrier-protein] dehydratase: ETEC_0175.
9) Enoylpimeloyl-[acp] methyl ester <=> Pimeloyl-[acyl-carrier protein] methyl ester. Enoylpimeloyl-[acp] methyl ester + NADPH + H+ <=> Pimeloyl-[acyl-carrier protein] methyl ester + NADP+ (R10122, EC 1.3.1.10). Catalysed by enoyl-[acyl-carrier protein] reductase I: ETEC_1392.
10) Pimeloyl-[acyl-carrier protein] methyl ester <=> Pimeloyl-[acyl-carrier protein]. Pimeloyl-[acyl-carrier protein] methyl ester + H2O <=> Pimeloyl-[acyl-carrier protein] + Methanol (R09725, EC 3.1.1.85). Catalysed by pimeloyl-[acyl-carrier protein] methyl ester esterase: ETEC_3662.

## Riboflavin biosynthesis, plants and bacteria, GTP => riboflavin/FMN/FAD (module M00125, complete in this genome)
1) GTP <=> 2,5-Diamino-6-(5-phospho-D-ribosylamino)pyrimidin-4(3H)-one. GTP + 4 H2O <=> Formate + 2,5-Diamino-6-(5-phospho-D-ribosylamino)pyrimidin-4(3H)-one + 2 Orthophosphate (R00425, EC 3.5.4.25). Catalysed by GTP cyclohydrolase II: ETEC_1381.
2) 2,5-Diamino-6-(5-phospho-D-ribosylamino)pyrimidin-4(3H)-one <=> 5-Amino-6-(5'-phosphoribosylamino)uracil. 2,5-Diamino-6-(5-phospho-D-ribosylamino)pyrimidin-4(3H)-one + H2O <=> 5-Amino-6-(5'-phosphoribosylamino)uracil + Ammonia (R03459, EC 3.5.4.26). Catalysed by diaminohydroxyphosphoribosylaminopyrimidine deaminase / 5-amino-6-(5-phosphoribosylamino)uracil reductase: ETEC_0467.
3) 5-Amino-6-(5'-phosphoribosylamino)uracil <=> 5-Amino-6-(5'-phospho-D-ribitylamino)uracil. 5-Amino-6-(5'-phospho-D-ribitylamino)uracil + NADP+ <=> 5-Amino-6-(5'-phosphoribosylamino)uracil + NADPH + H+ (R03458, EC 1.1.1.193). Catalysed by diaminohydroxyphosphoribosylaminopyrimidine deaminase / 5-amino-6-(5-phosphoribosylamino)uracil reductase: ETEC_0467.
4) 5-Amino-6-(5'-phospho-D-ribitylamino)uracil <=> 5-Amino-6-(1-D-ribitylamino)uracil. 5-Amino-6-(5'-phospho-D-ribitylamino)uracil + H2O <=> 5-Amino-6-(1-D-ribitylamino)uracil + Orthophosphate (R07280, EC 3.1.3.104). Catalysed by FMN hydrolase / 5-amino-6-(5-phospho-D-ribitylamino)uracil phosphatase: ETEC_0911; FMN hydrolase / 5-amino-6-(5-phospho-D-ribitylamino)uracil phosphatase: ETEC_4091.
5) New starting compound: D-Ribulose 5-phosphate <=> L-3,4-Dihydroxybutan-2-one 4-phosphate. D-Ribulose 5-phosphate <=> L-3,4-Dihydroxybutan-2-one 4-phosphate + Formate (R07281, EC 4.1.99.12). Catalysed by 3,4-dihydroxy 2-butanone 4-phosphate synthase: ETEC_3313.
6) 5-Amino-6-(1-D-ribitylamino)uracil + L-3,4-Dihydroxybutan-2-one 4-phosphate <=> 6,7-Dimethyl-8-(D-ribityl)lumazine. 5-Amino-6-(1-D-ribitylamino)uracil + L-3,4-Dihydroxybutan-2-one 4-phosphate <=> 6,7-Dimethyl-8-(D-ribityl)lumazine + 2 H2O + Orthophosphate (R04457, EC 2.5.1.78). Catalysed by 6,7-dimethyl-8-ribityllumazine synthase: ETEC_0468.
7) 6,7-Dimethyl-8-(D-ribityl)lumazine <=> Riboflavin. 2 6,7-Dimethyl-8-(D-ribityl)lumazine <=> Riboflavin + 5-Amino-6-(1-D-ribitylamino)uracil (R00066, EC 2.5.1.9). Catalysed by riboflavin synthase: ETEC_1697.
8) Riboflavin <=> FMN. ATP + Riboflavin <=> ADP + FMN (R00549, EC 2.7.1.26). Catalysed by riboflavin kinase / FMN adenylyltransferase: ETEC_0025.
9) FMN <=> FAD. ATP + FMN <=> Diphosphate + FAD (R00161, EC 2.7.7.2). Catalysed by riboflavin kinase / FMN adenylyltransferase: ETEC_0025.

## Menaquinone biosynthesis, chorismate (+ polyprenyl-PP) => menaquinol (module M00116, complete in this genome)
1) Chorismate <=> Isochorismate (R01717, EC 5.4.4.2). Catalysed by isochorismate synthase: ETEC_0623; menaquinone-specific isochorismate synthase: ETEC_2400.
2) Isochorismate <=> 2-Succinyl-5-enolpyruvyl-6-hydroxy-3-cyclohexene-1-carboxylate. Isochorismate + 2-Oxoglutarate <=> 2-Succinyl-5-enolpyruvyl-6-hydroxy-3-cyclohexene-1-carboxylate + CO2 (R08165, EC 2.2.1.9). Catalysed by 2-succinyl-5-enolpyruvyl-6-hydroxy-3-cyclohexene-1-carboxylate synthase: ETEC_2399.
3) 2-Succinyl-5-enolpyruvyl-6-hydroxy-3-cyclohexene-1-carboxylate <=> (1R,6R)-6-Hydroxy-2-succinylcyclohexa-2,4-diene-1-carboxylate. 2-Succinyl-5-enolpyruvyl-6-hydroxy-3-cyclohexene-1-carboxylate <=> (1R,6R)-6-Hydroxy-2-succinylcyclohexa-2,4-diene-1-carboxylate + Pyruvate (R08166, EC 4.2.99.20). Catalysed by 2-succinyl-6-hydroxy-2,4-cyclohexadiene-1-carboxylate synthase: ETEC_2398.
